Transport in an organism or community that the file does not name (part 80 of 101)
Subsystem of modelKMX_HSA (edkerk/pcSecYeastSpecies), a genome-scale metabolic model of an organism or community that the file does not name. It holds 21474 reactions and 269 genes.
The model file names no subsystems; reactions are grouped by the subsystem or pathway that their identifiers have in BiGG, VMH, KEGG or MetaCyc, so a group may be only a fragment of its pathway.

- H+ [extracellular] + L-asparagine [extracellular] → H+ [cytoplasm] + L-asparagine [cytoplasm]. symport: H+, L-asparagine [e]=>[c], encoded by KLMA_60074.
- L-asparagine [cytoplasm] + H+ [extracellular] → H+ [cytoplasm] + L-asparagine [extracellular]. antiport: H+ vs L-asparagine [e]<=>[c], encoded by KLMA_30073.
- H+ [extracellular] + L-asparagine [extracellular] → H+ [cytoplasm] + L-asparagine [cytoplasm]. symport: H+, L-asparagine [e]=>[c], encoded by KLMA_10394.
- L-asparagine [cytoplasm] + H+ [extracellular] → H+ [cytoplasm] + L-asparagine [extracellular]. antiport: H+ vs L-asparagine [e]<=>[c], encoded by KLMA_50233.
- H+ [extracellular] + L-asparagine [extracellular] → H+ [cytoplasm] + L-asparagine [cytoplasm]. symport: H+, L-asparagine [e]=>[c], encoded by KLMA_10071.
- L-asparagine [cytoplasm] + H+ [extracellular] → H+ [cytoplasm] + L-asparagine [extracellular]. antiport: H+ vs L-asparagine [e]<=>[c], encoded by KLMA_50232.
- H+ [extracellular] + L-asparagine [extracellular] → H+ [cytoplasm] + L-asparagine [cytoplasm]. symport: H+, L-asparagine [e]=>[c], encoded by KLMA_80054.
- L-asparagine [cytoplasm] + H+ [extracellular] → H+ [cytoplasm] + L-asparagine [extracellular]. antiport: H+ vs L-asparagine [e]<=>[c], encoded by KLMA_10532.
- H+ [extracellular] + L-asparagine [extracellular] → H+ [cytoplasm] + L-asparagine [cytoplasm]. symport: H+, L-asparagine [e]=>[c], encoded by KLMA_30509.
- L-asparagine [cytoplasm] + H+ [extracellular] → H+ [cytoplasm] + L-asparagine [extracellular]. antiport: H+ vs L-asparagine [e]<=>[c], encoded by KLMA_40096.
- H+ [extracellular] + L-asparagine [extracellular] → H+ [cytoplasm] + L-asparagine [cytoplasm]. symport: H+, L-asparagine [e]=>[c], encoded by KLMA_10107.
- L-asparagine [cytoplasm] + H+ [extracellular] → H+ [cytoplasm] + L-asparagine [extracellular]. antiport: H+ vs L-asparagine [e]<=>[c], encoded by KLMA_80174.
- H+ [extracellular] + L-asparagine [extracellular] → H+ [cytoplasm] + L-asparagine [cytoplasm]. symport: H+, L-asparagine [e]=>[c], encoded by KLMA_70214.
- L-asparagine [cytoplasm] + H+ [extracellular] → H+ [cytoplasm] + L-asparagine [extracellular]. antiport: H+ vs L-asparagine [e]<=>[c], encoded by KLMA_20544.
- H+ [extracellular] + L-asparagine [extracellular] → H+ [cytoplasm] + L-asparagine [cytoplasm]. symport: H+, L-asparagine [e]=>[c], encoded by KLMA_30073.
- L-asparagine [cytoplasm] + H+ [extracellular] → H+ [cytoplasm] + L-asparagine [extracellular]. antiport: H+ vs L-asparagine [e]<=>[c], encoded by KLMA_20151.
- H+ [extracellular] + L-asparagine [extracellular] → H+ [cytoplasm] + L-asparagine [cytoplasm]. symport: H+, L-asparagine [e]=>[c], encoded by KLMA_80416.
- L-asparagine [cytoplasm] + H+ [extracellular] → H+ [cytoplasm] + L-asparagine [extracellular]. antiport: H+ vs L-asparagine [e]<=>[c], encoded by KLMA_40084.
- H+ [extracellular] + L-asparagine [extracellular] → H+ [cytoplasm] + L-asparagine [cytoplasm]. symport: H+, L-asparagine [e]=>[c], encoded by KLMA_30017.
- L-asparagine [cytoplasm] + H+ [extracellular] → H+ [cytoplasm] + L-asparagine [extracellular]. antiport: H+ vs L-asparagine [e]<=>[c], encoded by KLMA_50139.
- H+ [extracellular] + L-asparagine [extracellular] → H+ [cytoplasm] + L-asparagine [cytoplasm]. symport: H+, L-asparagine [e]=>[c], encoded by KLMA_60221.
- L-asparagine [cytoplasm] + H+ [extracellular] → H+ [cytoplasm] + L-asparagine [extracellular]. antiport: H+ vs L-asparagine [e]<=>[c], encoded by KLMA_40123.
- H+ [extracellular] + L-asparagine [extracellular] → H+ [cytoplasm] + L-asparagine [cytoplasm]. symport: H+, L-asparagine [e]=>[c], encoded by KLMA_50232.
- L-asparagine [cytoplasm] + H+ [extracellular] → H+ [cytoplasm] + L-asparagine [extracellular]. antiport: H+ vs L-asparagine [e]<=>[c], encoded by KLMA_60074.
- H+ [extracellular] + L-asparagine [extracellular] → H+ [cytoplasm] + L-asparagine [cytoplasm]. symport: H+, L-asparagine [e]=>[c], encoded by KLMA_30352.
- L-asparagine [cytoplasm] + H+ [extracellular] → H+ [cytoplasm] + L-asparagine [extracellular]. antiport: H+ vs L-asparagine [e]<=>[c], encoded by KLMA_10789.
- H+ [extracellular] + L-asparagine [extracellular] → H+ [cytoplasm] + L-asparagine [cytoplasm]. symport: H+, L-asparagine [e]=>[c], encoded by KLMA_50507.
- L-asparagine [cytoplasm] + H+ [extracellular] → H+ [cytoplasm] + L-asparagine [extracellular]. antiport: H+ vs L-asparagine [e]<=>[c], encoded by KLMA_10394.
- H+ [extracellular] + L-asparagine [extracellular] → H+ [cytoplasm] + L-asparagine [cytoplasm]. symport: H+, L-asparagine [e]=>[c], encoded by KLMA_10532.
- L-asparagine [cytoplasm] + H+ [extracellular] → H+ [cytoplasm] + L-asparagine [extracellular]. antiport: H+ vs L-asparagine [e]<=>[c], encoded by KLMA_10071.
- H+ [extracellular] + L-asparagine [extracellular] → H+ [cytoplasm] + L-asparagine [cytoplasm]. symport: H+, L-asparagine [e]=>[c], encoded by KLMA_10386.
- L-asparagine [cytoplasm] + H+ [extracellular] → H+ [cytoplasm] + L-asparagine [extracellular]. antiport: H+ vs L-asparagine [e]<=>[c], encoded by KLMA_80054.
- H+ [extracellular] + L-asparagine [extracellular] → H+ [cytoplasm] + L-asparagine [cytoplasm]. symport: H+, L-asparagine [e]=>[c], encoded by KLMA_70384.
- L-asparagine [cytoplasm] + H+ [extracellular] → H+ [cytoplasm] + L-asparagine [extracellular]. antiport: H+ vs L-asparagine [e]<=>[c], encoded by KLMA_80071.
- H+ [extracellular] + L-asparagine [extracellular] → H+ [cytoplasm] + L-asparagine [cytoplasm]. symport: H+, L-asparagine [e]=>[c], encoded by KLMA_20681.
- L-asparagine [cytoplasm] + H+ [extracellular] → H+ [cytoplasm] + L-asparagine [extracellular]. antiport: H+ vs L-asparagine [e]<=>[c], encoded by KLMA_10009.
- H+ [extracellular] + L-asparagine [extracellular] → H+ [cytoplasm] + L-asparagine [cytoplasm]. symport: H+, L-asparagine [e]=>[c], encoded by KLMA_80006.
- L-asparagine [cytoplasm] → L-asparagine [extracellular]. diffusion: L-asparagine [e]<=>[c], encoded by KLMA_30276.
- H+ [extracellular] + L-asparagine [extracellular] → H+ [cytoplasm] + L-asparagine [cytoplasm]. symport: H+, L-asparagine [e]=>[c], encoded by KLMA_80007.
- L-asparagine [cytoplasm] → L-asparagine [extracellular]. diffusion: L-asparagine [e]<=>[c], encoded by KLMA_20151.
- H+ [extracellular] + L-asparagine [extracellular] → H+ [cytoplasm] + L-asparagine [cytoplasm]. symport: H+, L-asparagine [e]=>[c], encoded by KLMA_60557.
- L-asparagine [cytoplasm] → L-asparagine [extracellular]. diffusion: L-asparagine [e]<=>[c], encoded by KLMA_40084.
- H+ [extracellular] + L-asparagine [extracellular] → H+ [cytoplasm] + L-asparagine [cytoplasm]. symport: H+, L-asparagine [e]=>[c], encoded by KLMA_10102.
- L-asparagine [cytoplasm] → L-asparagine [extracellular]. diffusion: L-asparagine [e]<=>[c], encoded by KLMA_50139.
- H+ [extracellular] + L-asparagine [extracellular] → H+ [cytoplasm] + L-asparagine [cytoplasm]. symport: H+, L-asparagine [e]=>[c], encoded by KLMA_70424.
- L-asparagine [cytoplasm] → L-asparagine [extracellular]. diffusion: L-asparagine [e]<=>[c], encoded by KLMA_10519.
- H+ [extracellular] + L-asparagine [extracellular] → H+ [cytoplasm] + L-asparagine [cytoplasm]. symport: H+, L-asparagine [e]=>[c], encoded by KLMA_80233.
- L-asparagine [cytoplasm] → L-asparagine [extracellular]. diffusion: L-asparagine [e]<=>[c], encoded by KLMA_10008.
- H+ [extracellular] + L-asparagine [extracellular] → H+ [cytoplasm] + L-asparagine [cytoplasm]. symport: H+, L-asparagine [e]=>[c], encoded by KLMA_70152.
- L-asparagine [cytoplasm] → L-asparagine [extracellular]. diffusion: L-asparagine [e]<=>[c], encoded by KLMA_10010.
- H+ [extracellular] + L-asparagine [extracellular] → H+ [cytoplasm] + L-asparagine [cytoplasm]. symport: H+, L-asparagine [e]=>[c], encoded by KLMA_80122.
- L-asparagine [cytoplasm] → L-asparagine [extracellular]. diffusion: L-asparagine [e]<=>[c], encoded by KLMA_40087.
- H+ [extracellular] + L-asparagine [extracellular] → H+ [cytoplasm] + L-asparagine [cytoplasm]. symport: H+, L-asparagine [e]=>[c], encoded by KLMA_40123.
- L-asparagine [cytoplasm] → L-asparagine [extracellular]. diffusion: L-asparagine [e]<=>[c], encoded by KLMA_40627.
- H+ [cytoplasm] + L-asparagine [extracellular] → L-asparagine [cytoplasm] + H+ [extracellular]. antiport: H+ vs L-asparagine [e]<=>[c], encoded by KLMA_30001.
- L-asparagine [cytoplasm] → L-asparagine [extracellular]. diffusion: L-asparagine [e]<=>[c], encoded by KLMA_30001.
- H+ [cytoplasm] + L-asparagine [extracellular] → L-asparagine [cytoplasm] + H+ [extracellular]. antiport: H+ vs L-asparagine [e]<=>[c], encoded by KLMA_50001.
- L-asparagine [cytoplasm] → L-asparagine [extracellular]. diffusion: L-asparagine [e]<=>[c], encoded by KLMA_50001.
- H+ [cytoplasm] + L-asparagine [extracellular] → L-asparagine [cytoplasm] + H+ [extracellular]. antiport: H+ vs L-asparagine [e]<=>[c], encoded by KLMA_60558.
- L-asparagine [cytoplasm] → L-asparagine [extracellular]. diffusion: L-asparagine [e]<=>[c], encoded by KLMA_60558.
- H+ [cytoplasm] + L-asparagine [extracellular] → L-asparagine [cytoplasm] + H+ [extracellular]. antiport: H+ vs L-asparagine [e]<=>[c], encoded by KLMA_70001.
- L-asparagine [cytoplasm] → L-asparagine [extracellular]. diffusion: L-asparagine [e]<=>[c], encoded by KLMA_70001.
- H+ [cytoplasm] + L-asparagine [extracellular] → L-asparagine [cytoplasm] + H+ [extracellular]. antiport: H+ vs L-asparagine [e]<=>[c], encoded by KLMA_20366.
- H+ [cytoplasm] + L-asparagine [extracellular] → L-asparagine [cytoplasm] + H+ [extracellular]. antiport: H+ vs L-asparagine [e]<=>[c], encoded by KLMA_30073.
- H+ [cytoplasm] + L-asparagine [extracellular] → L-asparagine [cytoplasm] + H+ [extracellular]. antiport: H+ vs L-asparagine [e]<=>[c], encoded by KLMA_50233.
- H+ [cytoplasm] + L-asparagine [extracellular] → L-asparagine [cytoplasm] + H+ [extracellular]. antiport: H+ vs L-asparagine [e]<=>[c], encoded by KLMA_50232.
- H+ [cytoplasm] + L-asparagine [extracellular] → L-asparagine [cytoplasm] + H+ [extracellular]. antiport: H+ vs L-asparagine [e]<=>[c], encoded by KLMA_10532.
- H+ [cytoplasm] + L-asparagine [extracellular] → L-asparagine [cytoplasm] + H+ [extracellular]. antiport: H+ vs L-asparagine [e]<=>[c], encoded by KLMA_40096.
- H+ [cytoplasm] + L-asparagine [extracellular] → L-asparagine [cytoplasm] + H+ [extracellular]. antiport: H+ vs L-asparagine [e]<=>[c], encoded by KLMA_80174.
- H+ [cytoplasm] + L-asparagine [extracellular] → L-asparagine [cytoplasm] + H+ [extracellular]. antiport: H+ vs L-asparagine [e]<=>[c], encoded by KLMA_20544.
- H+ [cytoplasm] + L-asparagine [extracellular] → L-asparagine [cytoplasm] + H+ [extracellular]. antiport: H+ vs L-asparagine [e]<=>[c], encoded by KLMA_20151.
- H+ [cytoplasm] + L-asparagine [extracellular] → L-asparagine [cytoplasm] + H+ [extracellular]. antiport: H+ vs L-asparagine [e]<=>[c], encoded by KLMA_40084.
- H+ [cytoplasm] + L-asparagine [extracellular] → L-asparagine [cytoplasm] + H+ [extracellular]. antiport: H+ vs L-asparagine [e]<=>[c], encoded by KLMA_50139.
- H+ [cytoplasm] + L-asparagine [extracellular] → L-asparagine [cytoplasm] + H+ [extracellular]. antiport: H+ vs L-asparagine [e]<=>[c], encoded by KLMA_40123.
- H+ [cytoplasm] + L-asparagine [extracellular] → L-asparagine [cytoplasm] + H+ [extracellular]. antiport: H+ vs L-asparagine [e]<=>[c], encoded by KLMA_60074.
- H+ [cytoplasm] + L-asparagine [extracellular] → L-asparagine [cytoplasm] + H+ [extracellular]. antiport: H+ vs L-asparagine [e]<=>[c], encoded by KLMA_10789.
- H+ [cytoplasm] + L-asparagine [extracellular] → L-asparagine [cytoplasm] + H+ [extracellular]. antiport: H+ vs L-asparagine [e]<=>[c], encoded by KLMA_10394.
- H+ [cytoplasm] + L-asparagine [extracellular] → L-asparagine [cytoplasm] + H+ [extracellular]. antiport: H+ vs L-asparagine [e]<=>[c], encoded by KLMA_10071.
- H+ [cytoplasm] + L-asparagine [extracellular] → L-asparagine [cytoplasm] + H+ [extracellular]. antiport: H+ vs L-asparagine [e]<=>[c], encoded by KLMA_80054.
- H+ [cytoplasm] + L-asparagine [extracellular] → L-asparagine [cytoplasm] + H+ [extracellular]. antiport: H+ vs L-asparagine [e]<=>[c], encoded by KLMA_80071.
- H+ [cytoplasm] + L-asparagine [extracellular] → L-asparagine [cytoplasm] + H+ [extracellular]. antiport: H+ vs L-asparagine [e]<=>[c], encoded by KLMA_10009.
- L-asparagine [extracellular] → L-asparagine [cytoplasm]. diffusion: L-asparagine [e]<=>[c], encoded by KLMA_30276.
- L-asparagine [extracellular] → L-asparagine [cytoplasm]. diffusion: L-asparagine [e]<=>[c], encoded by KLMA_20151.
- L-asparagine [extracellular] → L-asparagine [cytoplasm]. diffusion: L-asparagine [e]<=>[c], encoded by KLMA_40084.
- L-asparagine [extracellular] → L-asparagine [cytoplasm]. diffusion: L-asparagine [e]<=>[c], encoded by KLMA_50139.
- L-asparagine [extracellular] → L-asparagine [cytoplasm]. diffusion: L-asparagine [e]<=>[c], encoded by KLMA_10519.
- L-asparagine [extracellular] → L-asparagine [cytoplasm]. diffusion: L-asparagine [e]<=>[c], encoded by KLMA_10008.
- L-asparagine [extracellular] → L-asparagine [cytoplasm]. diffusion: L-asparagine [e]<=>[c], encoded by KLMA_10010.
- L-asparagine [extracellular] → L-asparagine [cytoplasm]. diffusion: L-asparagine [e]<=>[c], encoded by KLMA_40087.
- L-asparagine [extracellular] → L-asparagine [cytoplasm]. diffusion: L-asparagine [e]<=>[c], encoded by KLMA_40627.
- L-asparagine [extracellular] → L-asparagine [cytoplasm]. diffusion: L-asparagine [e]<=>[c], encoded by KLMA_30001.
- L-asparagine [extracellular] → L-asparagine [cytoplasm]. diffusion: L-asparagine [e]<=>[c], encoded by KLMA_50001.
- L-asparagine [extracellular] → L-asparagine [cytoplasm]. diffusion: L-asparagine [e]<=>[c], encoded by KLMA_60558.
- L-asparagine [extracellular] → L-asparagine [cytoplasm]. diffusion: L-asparagine [e]<=>[c], encoded by KLMA_70001.
- ATP [cytoplasm] + H2O [cytoplasm] + L-citrulline [cytoplasm] → H+ [cytoplasm] + ADP [cytoplasm] + phosphate [cytoplasm] + L-citrulline [extracellular]. active diffusion: L-citrulline [c]=>[e], encoded by KLMA_20471.
- ATP [cytoplasm] + H2O [cytoplasm] + L-citrulline [extracellular] → H+ [cytoplasm] + ADP [cytoplasm] + phosphate [cytoplasm] + L-citrulline [cytoplasm]. active diffusion: L-citrulline [e]=>[c], encoded by KLMA_10655.
- ATP [cytoplasm] + H2O [cytoplasm] + L-citrulline [cytoplasm] → H+ [cytoplasm] + ADP [cytoplasm] + phosphate [cytoplasm] + L-citrulline [extracellular]. active diffusion: L-citrulline [c]=>[e], encoded by KLMA_50290.
- ATP [cytoplasm] + H2O [cytoplasm] + L-citrulline [extracellular] → H+ [cytoplasm] + ADP [cytoplasm] + phosphate [cytoplasm] + L-citrulline [cytoplasm]. active diffusion: L-citrulline [e]=>[c], encoded by KLMA_40244.
- ATP [cytoplasm] + H2O [cytoplasm] + L-citrulline [cytoplasm] → H+ [cytoplasm] + ADP [cytoplasm] + phosphate [cytoplasm] + L-citrulline [extracellular]. active diffusion: L-citrulline [c]=>[e], encoded by KLMA_10655.
- ATP [cytoplasm] + H2O [cytoplasm] + L-citrulline [extracellular] → H+ [cytoplasm] + ADP [cytoplasm] + phosphate [cytoplasm] + L-citrulline [cytoplasm]. active diffusion: L-citrulline [e]=>[c], encoded by KLMA_40245.
- ATP [cytoplasm] + H2O [cytoplasm] + L-citrulline [cytoplasm] → H+ [cytoplasm] + ADP [cytoplasm] + phosphate [cytoplasm] + L-citrulline [extracellular]. active diffusion: L-citrulline [c]=>[e], encoded by KLMA_20644.
- ATP [cytoplasm] + H2O [cytoplasm] + L-citrulline [extracellular] → H+ [cytoplasm] + ADP [cytoplasm] + phosphate [cytoplasm] + L-citrulline [cytoplasm]. active diffusion: L-citrulline [e]=>[c], encoded by KLMA_10653.
- ATP [cytoplasm] + H2O [cytoplasm] + L-citrulline [cytoplasm] → H+ [cytoplasm] + ADP [cytoplasm] + phosphate [cytoplasm] + L-citrulline [extracellular]. active diffusion: L-citrulline [c]=>[e], encoded by KLMA_50118.
- H+ [extracellular] + L-citrulline [extracellular] → H+ [cytoplasm] + L-citrulline [cytoplasm]. symport: H+, L-citrulline [e]=>[c], encoded by KLMA_50040.
- ATP [cytoplasm] + H2O [cytoplasm] + L-citrulline [cytoplasm] → H+ [cytoplasm] + ADP [cytoplasm] + phosphate [cytoplasm] + L-citrulline [extracellular]. active diffusion: L-citrulline [c]=>[e], encoded by KLMA_70191.
- H+ [extracellular] + L-citrulline [extracellular] → H+ [cytoplasm] + L-citrulline [cytoplasm]. symport: H+, L-citrulline [e]=>[c], encoded by KLMA_30017.
- ATP [cytoplasm] + H2O [cytoplasm] + L-citrulline [cytoplasm] → H+ [cytoplasm] + ADP [cytoplasm] + phosphate [cytoplasm] + L-citrulline [extracellular]. active diffusion: L-citrulline [c]=>[e], encoded by KLMA_40244.
- H+ [extracellular] + L-citrulline [extracellular] → H+ [cytoplasm] + L-citrulline [cytoplasm]. symport: H+, L-citrulline [e]=>[c], encoded by KLMA_60221.
- ATP [cytoplasm] + H2O [cytoplasm] + L-citrulline [cytoplasm] → H+ [cytoplasm] + ADP [cytoplasm] + phosphate [cytoplasm] + L-citrulline [extracellular]. active diffusion: L-citrulline [c]=>[e], encoded by KLMA_40245.
- H+ [extracellular] + L-citrulline [extracellular] → H+ [cytoplasm] + L-citrulline [cytoplasm]. symport: H+, L-citrulline [e]=>[c], encoded by KLMA_50232.
- ATP [cytoplasm] + H2O [cytoplasm] + L-citrulline [cytoplasm] → H+ [cytoplasm] + ADP [cytoplasm] + phosphate [cytoplasm] + L-citrulline [extracellular]. active diffusion: L-citrulline [c]=>[e], encoded by KLMA_10653.
- H+ [extracellular] + L-citrulline [extracellular] → H+ [cytoplasm] + L-citrulline [cytoplasm]. symport: H+, L-citrulline [e]=>[c], encoded by KLMA_30352.
- ATP [cytoplasm] + H2O [cytoplasm] + L-citrulline [cytoplasm] → H+ [cytoplasm] + ADP [cytoplasm] + phosphate [cytoplasm] + L-citrulline [extracellular]. active diffusion: L-citrulline [c]=>[e], encoded by KLMA_10710.
- H+ [extracellular] + L-citrulline [extracellular] → H+ [cytoplasm] + L-citrulline [cytoplasm]. symport: H+, L-citrulline [e]=>[c], encoded by KLMA_50507.
- L-citrulline [cytoplasm] + H+ [extracellular] → H+ [cytoplasm] + L-citrulline [extracellular]. antiport: H+ vs L-citrulline [e]<=>[c], encoded by KLMA_60041.
- H+ [extracellular] + L-citrulline [extracellular] → H+ [cytoplasm] + L-citrulline [cytoplasm]. symport: H+, L-citrulline [e]=>[c], encoded by KLMA_10532.
- L-citrulline [cytoplasm] + H+ [extracellular] → H+ [cytoplasm] + L-citrulline [extracellular]. antiport: H+ vs L-citrulline [e]<=>[c], encoded by KLMA_30093.
- H+ [extracellular] + L-citrulline [extracellular] → H+ [cytoplasm] + L-citrulline [cytoplasm]. symport: H+, L-citrulline [e]=>[c], encoded by KLMA_70214.
- L-citrulline [cytoplasm] + H+ [extracellular] → H+ [cytoplasm] + L-citrulline [extracellular]. antiport: H+ vs L-citrulline [e]<=>[c], encoded by KLMA_20795.
- H+ [extracellular] + L-citrulline [extracellular] → H+ [cytoplasm] + L-citrulline [cytoplasm]. symport: H+, L-citrulline [e]=>[c], encoded by KLMA_40123.
- L-citrulline [cytoplasm] + H+ [extracellular] → H+ [cytoplasm] + L-citrulline [extracellular]. antiport: H+ vs L-citrulline [e]<=>[c], encoded by KLMA_20485.
- H+ [extracellular] + L-citrulline [extracellular] → H+ [cytoplasm] + L-citrulline [cytoplasm]. symport: H+, L-citrulline [e]=>[c], encoded by KLMA_10106.
- L-citrulline [cytoplasm] + H+ [extracellular] → H+ [cytoplasm] + L-citrulline [extracellular]. antiport: H+ vs L-citrulline [e]<=>[c], encoded by KLMA_20592.
- H+ [extracellular] + L-citrulline [extracellular] → H+ [cytoplasm] + L-citrulline [cytoplasm]. symport: H+, L-citrulline [e]=>[c], encoded by KLMA_60074.
- L-citrulline [cytoplasm] + H+ [extracellular] → H+ [cytoplasm] + L-citrulline [extracellular]. antiport: H+ vs L-citrulline [e]<=>[c], encoded by KLMA_50233.
- H+ [extracellular] + L-citrulline [extracellular] → H+ [cytoplasm] + L-citrulline [cytoplasm]. symport: H+, L-citrulline [e]=>[c], encoded by KLMA_10394.
- L-citrulline [cytoplasm] + H+ [extracellular] → H+ [cytoplasm] + L-citrulline [extracellular]. antiport: H+ vs L-citrulline [e]<=>[c], encoded by KLMA_50433.
- H+ [extracellular] + L-citrulline [extracellular] → H+ [cytoplasm] + L-citrulline [cytoplasm]. symport: H+, L-citrulline [e]=>[c], encoded by KLMA_10071.
- L-citrulline [cytoplasm] + H+ [extracellular] → H+ [cytoplasm] + L-citrulline [extracellular]. antiport: H+ vs L-citrulline [e]<=>[c], encoded by KLMA_40096.
- H+ [extracellular] + L-citrulline [extracellular] → H+ [cytoplasm] + L-citrulline [cytoplasm]. symport: H+, L-citrulline [e]=>[c], encoded by KLMA_80054.
- L-citrulline [cytoplasm] + H+ [extracellular] → H+ [cytoplasm] + L-citrulline [extracellular]. antiport: H+ vs L-citrulline [e]<=>[c], encoded by KLMA_20544.
- H+ [extracellular] + L-citrulline [extracellular] → H+ [cytoplasm] + L-citrulline [cytoplasm]. symport: H+, L-citrulline [e]=>[c], encoded by KLMA_10107.
- L-citrulline [cytoplasm] + H+ [extracellular] → H+ [cytoplasm] + L-citrulline [extracellular]. antiport: H+ vs L-citrulline [e]<=>[c], encoded by KLMA_20151.
- H+ [cytoplasm] + L-citrulline [extracellular] → L-citrulline [cytoplasm] + H+ [extracellular]. antiport: H+ vs L-citrulline [e]<=>[c], encoded by KLMA_60041.
- L-citrulline [cytoplasm] + H+ [extracellular] → H+ [cytoplasm] + L-citrulline [extracellular]. antiport: H+ vs L-citrulline [e]<=>[c], encoded by KLMA_70354.
- H+ [cytoplasm] + L-citrulline [extracellular] → L-citrulline [cytoplasm] + H+ [extracellular]. antiport: H+ vs L-citrulline [e]<=>[c], encoded by KLMA_30093.
- L-citrulline [cytoplasm] + H+ [extracellular] → H+ [cytoplasm] + L-citrulline [extracellular]. antiport: H+ vs L-citrulline [e]<=>[c], encoded by KLMA_40084.
- H+ [cytoplasm] + L-citrulline [extracellular] → L-citrulline [cytoplasm] + H+ [extracellular]. antiport: H+ vs L-citrulline [e]<=>[c], encoded by KLMA_20795.
- L-citrulline [cytoplasm] + H+ [extracellular] → H+ [cytoplasm] + L-citrulline [extracellular]. antiport: H+ vs L-citrulline [e]<=>[c], encoded by KLMA_50139.
- H+ [cytoplasm] + L-citrulline [extracellular] → L-citrulline [cytoplasm] + H+ [extracellular]. antiport: H+ vs L-citrulline [e]<=>[c], encoded by KLMA_20485.
- L-citrulline [cytoplasm] + H+ [extracellular] → H+ [cytoplasm] + L-citrulline [extracellular]. antiport: H+ vs L-citrulline [e]<=>[c], encoded by KLMA_80068.
- H+ [cytoplasm] + L-citrulline [extracellular] → L-citrulline [cytoplasm] + H+ [extracellular]. antiport: H+ vs L-citrulline [e]<=>[c], encoded by KLMA_20592.
- L-citrulline [cytoplasm] + H+ [extracellular] → H+ [cytoplasm] + L-citrulline [extracellular]. antiport: H+ vs L-citrulline [e]<=>[c], encoded by KLMA_80174.
- H+ [cytoplasm] + L-citrulline [extracellular] → L-citrulline [cytoplasm] + H+ [extracellular]. antiport: H+ vs L-citrulline [e]<=>[c], encoded by KLMA_50233.
- L-citrulline [cytoplasm] + H+ [extracellular] → H+ [cytoplasm] + L-citrulline [extracellular]. antiport: H+ vs L-citrulline [e]<=>[c], encoded by KLMA_10789.
- H+ [cytoplasm] + L-citrulline [extracellular] → L-citrulline [cytoplasm] + H+ [extracellular]. antiport: H+ vs L-citrulline [e]<=>[c], encoded by KLMA_50433.
- L-citrulline [cytoplasm] + H+ [extracellular] → H+ [cytoplasm] + L-citrulline [extracellular]. antiport: H+ vs L-citrulline [e]<=>[c], encoded by KLMA_80071.
- H+ [cytoplasm] + L-citrulline [extracellular] → L-citrulline [cytoplasm] + H+ [extracellular]. antiport: H+ vs L-citrulline [e]<=>[c], encoded by KLMA_40096.
- L-citrulline [cytoplasm] + H+ [extracellular] → H+ [cytoplasm] + L-citrulline [extracellular]. antiport: H+ vs L-citrulline [e]<=>[c], encoded by KLMA_10009.
- H+ [cytoplasm] + L-citrulline [extracellular] → L-citrulline [cytoplasm] + H+ [extracellular]. antiport: H+ vs L-citrulline [e]<=>[c], encoded by KLMA_20544.
- L-citrulline [cytoplasm] + H+ [extracellular] → H+ [cytoplasm] + L-citrulline [extracellular]. antiport: H+ vs L-citrulline [e]<=>[c], encoded by KLMA_30001.
- H+ [cytoplasm] + L-citrulline [extracellular] → L-citrulline [cytoplasm] + H+ [extracellular]. antiport: H+ vs L-citrulline [e]<=>[c], encoded by KLMA_20151.
- L-citrulline [cytoplasm] + H+ [extracellular] → H+ [cytoplasm] + L-citrulline [extracellular]. antiport: H+ vs L-citrulline [e]<=>[c], encoded by KLMA_50001.
- H+ [cytoplasm] + L-citrulline [extracellular] → L-citrulline [cytoplasm] + H+ [extracellular]. antiport: H+ vs L-citrulline [e]<=>[c], encoded by KLMA_70354.
- L-citrulline [cytoplasm] + H+ [extracellular] → H+ [cytoplasm] + L-citrulline [extracellular]. antiport: H+ vs L-citrulline [e]<=>[c], encoded by KLMA_60558.
- H+ [cytoplasm] + L-citrulline [extracellular] → L-citrulline [cytoplasm] + H+ [extracellular]. antiport: H+ vs L-citrulline [e]<=>[c], encoded by KLMA_40084.
- L-citrulline [cytoplasm] + H+ [extracellular] → H+ [cytoplasm] + L-citrulline [extracellular]. antiport: H+ vs L-citrulline [e]<=>[c], encoded by KLMA_70001.
- H+ [cytoplasm] + L-citrulline [extracellular] → L-citrulline [cytoplasm] + H+ [extracellular]. antiport: H+ vs L-citrulline [e]<=>[c], encoded by KLMA_50139.
- H+ [cytoplasm] + L-citrulline [extracellular] → L-citrulline [cytoplasm] + H+ [extracellular]. antiport: H+ vs L-citrulline [e]<=>[c], encoded by KLMA_80068.
- H+ [cytoplasm] + L-citrulline [extracellular] → L-citrulline [cytoplasm] + H+ [extracellular]. antiport: H+ vs L-citrulline [e]<=>[c], encoded by KLMA_80174.
- H+ [cytoplasm] + L-citrulline [extracellular] → L-citrulline [cytoplasm] + H+ [extracellular]. antiport: H+ vs L-citrulline [e]<=>[c], encoded by KLMA_10789.
- H+ [cytoplasm] + L-citrulline [extracellular] → L-citrulline [cytoplasm] + H+ [extracellular]. antiport: H+ vs L-citrulline [e]<=>[c], encoded by KLMA_80071.
- H+ [cytoplasm] + L-citrulline [extracellular] → L-citrulline [cytoplasm] + H+ [extracellular]. antiport: H+ vs L-citrulline [e]<=>[c], encoded by KLMA_10009.
- H+ [cytoplasm] + L-citrulline [extracellular] → L-citrulline [cytoplasm] + H+ [extracellular]. antiport: H+ vs L-citrulline [e]<=>[c], encoded by KLMA_30001.
- H+ [cytoplasm] + L-citrulline [extracellular] → L-citrulline [cytoplasm] + H+ [extracellular]. antiport: H+ vs L-citrulline [e]<=>[c], encoded by KLMA_50001.
- H+ [cytoplasm] + L-citrulline [extracellular] → L-citrulline [cytoplasm] + H+ [extracellular]. antiport: H+ vs L-citrulline [e]<=>[c], encoded by KLMA_60558.
- H+ [cytoplasm] + L-citrulline [extracellular] → L-citrulline [cytoplasm] + H+ [extracellular]. antiport: H+ vs L-citrulline [e]<=>[c], encoded by KLMA_70001.
- ATP [cytoplasm] + H2O [cytoplasm] + L-glutamate [cytoplasm] → H+ [cytoplasm] + ADP [cytoplasm] + phosphate [cytoplasm] + L-glutamate [extracellular]. active diffusion: L-glutamate [c]=>[e], encoded by KLMA_20471.
- ATP [cytoplasm] + H2O [cytoplasm] + L-glutamate [extracellular] → H+ [cytoplasm] + ADP [cytoplasm] + phosphate [cytoplasm] + L-glutamate [cytoplasm]. active diffusion: L-glutamate [e]=>[c], encoded by KLMA_10655.
- ATP [cytoplasm] + H2O [cytoplasm] + L-glutamate [cytoplasm] → H+ [cytoplasm] + ADP [cytoplasm] + phosphate [cytoplasm] + L-glutamate [extracellular]. active diffusion: L-glutamate [c]=>[e], encoded by KLMA_10655.
- ATP [cytoplasm] + H2O [cytoplasm] + L-glutamate [extracellular] → H+ [cytoplasm] + ADP [cytoplasm] + phosphate [cytoplasm] + L-glutamate [cytoplasm]. active diffusion: L-glutamate [e]=>[c], encoded by KLMA_40244.
- ATP [cytoplasm] + H2O [cytoplasm] + L-glutamate [cytoplasm] → H+ [cytoplasm] + ADP [cytoplasm] + phosphate [cytoplasm] + L-glutamate [extracellular]. active diffusion: L-glutamate [c]=>[e], encoded by KLMA_40244.
- ATP [cytoplasm] + H2O [cytoplasm] + L-glutamate [extracellular] → H+ [cytoplasm] + ADP [cytoplasm] + phosphate [cytoplasm] + L-glutamate [cytoplasm]. active diffusion: L-glutamate [e]=>[c], encoded by KLMA_40245.
- ATP [cytoplasm] + H2O [cytoplasm] + L-glutamate [cytoplasm] → H+ [cytoplasm] + ADP [cytoplasm] + phosphate [cytoplasm] + L-glutamate [extracellular]. active diffusion: L-glutamate [c]=>[e], encoded by KLMA_40245.
- ATP [cytoplasm] + H2O [cytoplasm] + L-glutamate [extracellular] → H+ [cytoplasm] + ADP [cytoplasm] + phosphate [cytoplasm] + L-glutamate [cytoplasm]. active diffusion: L-glutamate [e]=>[c], encoded by KLMA_10653.
- ATP [cytoplasm] + H2O [cytoplasm] + L-glutamate [cytoplasm] → H+ [cytoplasm] + ADP [cytoplasm] + phosphate [cytoplasm] + L-glutamate [extracellular]. active diffusion: L-glutamate [c]=>[e], encoded by KLMA_10653.
- H+ [extracellular] + L-glutamate [extracellular] → H+ [cytoplasm] + L-glutamate [cytoplasm]. symport: H+, L-glutamate [e]=>[c], encoded by KLMA_50040.
- L-glutamate [cytoplasm] + H+ [extracellular] → H+ [cytoplasm] + L-glutamate [extracellular]. antiport: H+ vs L-glutamate [e]<=>[c], encoded by KLMA_80174.
- H+ [extracellular] + L-glutamate [extracellular] → H+ [cytoplasm] + L-glutamate [cytoplasm]. symport: H+, L-glutamate [e]=>[c], encoded by KLMA_10071.
- L-glutamate [cytoplasm] + H+ [extracellular] → H+ [cytoplasm] + L-glutamate [extracellular]. antiport: H+ vs L-glutamate [e]<=>[c], encoded by KLMA_10789.
- H+ [extracellular] + L-glutamate [extracellular] → H+ [cytoplasm] + L-glutamate [cytoplasm]. symport: H+, L-glutamate [e]=>[c], encoded by KLMA_80054.
- L-glutamate [cytoplasm] + H+ [extracellular] → H+ [cytoplasm] + L-glutamate [extracellular]. antiport: H+ vs L-glutamate [e]<=>[c], encoded by KLMA_20366.
- H+ [extracellular] + L-glutamate [extracellular] → H+ [cytoplasm] + L-glutamate [cytoplasm]. symport: H+, L-glutamate [e]=>[c], encoded by KLMA_10107.
- L-glutamate [cytoplasm] + H+ [extracellular] → H+ [cytoplasm] + L-glutamate [extracellular]. antiport: H+ vs L-glutamate [e]<=>[c], encoded by KLMA_30073.
- H+ [extracellular] + L-glutamate [extracellular] → H+ [cytoplasm] + L-glutamate [cytoplasm]. symport: H+, L-glutamate [e]=>[c], encoded by KLMA_30017.
- L-glutamate [cytoplasm] + H+ [extracellular] → H+ [cytoplasm] + L-glutamate [extracellular]. antiport: H+ vs L-glutamate [e]<=>[c], encoded by KLMA_80416.
- H+ [extracellular] + L-glutamate [extracellular] → H+ [cytoplasm] + L-glutamate [cytoplasm]. symport: H+, L-glutamate [e]=>[c], encoded by KLMA_60221.
- L-glutamate [cytoplasm] + H+ [extracellular] → H+ [cytoplasm] + L-glutamate [extracellular]. antiport: H+ vs L-glutamate [e]<=>[c], encoded by KLMA_50233.
- H+ [extracellular] + L-glutamate [extracellular] → H+ [cytoplasm] + L-glutamate [cytoplasm]. symport: H+, L-glutamate [e]=>[c], encoded by KLMA_50232.
- H+ [cytoplasm] + L-glutamate [cytoplasm] → H+ [extracellular] + L-glutamate [extracellular]. antiport: H+ vs L-glutamate [e]<=>[c], encoded by KLMA_80106.
- H+ [extracellular] + L-glutamate [extracellular] → H+ [cytoplasm] + L-glutamate [cytoplasm]. symport: H+, L-glutamate [e]=>[c], encoded by KLMA_30352.
- H+ [cytoplasm] + L-glutamate [cytoplasm] → H+ [extracellular] + L-glutamate [extracellular]. antiport: H+ vs L-glutamate [e]<=>[c], encoded by KLMA_30093.
- H+ [extracellular] + L-glutamate [extracellular] → H+ [cytoplasm] + L-glutamate [cytoplasm]. symport: H+, L-glutamate [e]=>[c], encoded by KLMA_50507.
- H+ [cytoplasm] + L-glutamate [cytoplasm] → H+ [extracellular] + L-glutamate [extracellular]. antiport: H+ vs L-glutamate [e]<=>[c], encoded by KLMA_20795.
- H+ [extracellular] + L-glutamate [extracellular] → H+ [cytoplasm] + L-glutamate [cytoplasm]. symport: H+, L-glutamate [e]=>[c], encoded by KLMA_10532.
- H+ [cytoplasm] + L-glutamate [cytoplasm] → H+ [extracellular] + L-glutamate [extracellular]. antiport: H+ vs L-glutamate [e]<=>[c], encoded by KLMA_20485.
- H+ [extracellular] + L-glutamate [extracellular] → H+ [cytoplasm] + L-glutamate [cytoplasm]. symport: H+, L-glutamate [e]=>[c], encoded by KLMA_70214.
- H+ [cytoplasm] + L-glutamate [cytoplasm] → H+ [extracellular] + L-glutamate [extracellular]. antiport: H+ vs L-glutamate [e]<=>[c], encoded by KLMA_50233.
- H+ [extracellular] + L-glutamate [extracellular] → H+ [cytoplasm] + L-glutamate [cytoplasm]. symport: H+, L-glutamate [e]=>[c], encoded by KLMA_10102.
- H+ [cytoplasm] + L-glutamate [cytoplasm] → H+ [extracellular] + L-glutamate [extracellular]. antiport: H+ vs L-glutamate [e]<=>[c], encoded by KLMA_40096.
- H+ [extracellular] + L-glutamate [extracellular] → H+ [cytoplasm] + L-glutamate [cytoplasm]. symport: H+, L-glutamate [e]=>[c], encoded by KLMA_70152.
- H+ [cytoplasm] + L-glutamate [cytoplasm] → H+ [extracellular] + L-glutamate [extracellular]. antiport: H+ vs L-glutamate [e]<=>[c], encoded by KLMA_20544.
- H+ [extracellular] + L-glutamate [extracellular] → H+ [cytoplasm] + L-glutamate [cytoplasm]. symport: H+, L-glutamate [e]=>[c], encoded by KLMA_80122.
- H+ [cytoplasm] + L-glutamate [cytoplasm] → H+ [extracellular] + L-glutamate [extracellular]. antiport: H+ vs L-glutamate [e]<=>[c], encoded by KLMA_20151.
- H+ [extracellular] + L-glutamate [extracellular] → H+ [cytoplasm] + L-glutamate [cytoplasm]. symport: H+, L-glutamate [e]=>[c], encoded by KLMA_40123.
- H+ [cytoplasm] + L-glutamate [cytoplasm] → H+ [extracellular] + L-glutamate [extracellular]. antiport: H+ vs L-glutamate [e]<=>[c], encoded by KLMA_40084.
- H+ [extracellular] + L-glutamate [extracellular] → H+ [cytoplasm] + L-glutamate [cytoplasm]. symport: H+, L-glutamate [e]=>[c], encoded by KLMA_10106.
- H+ [cytoplasm] + L-glutamate [cytoplasm] → H+ [extracellular] + L-glutamate [extracellular]. antiport: H+ vs L-glutamate [e]<=>[c], encoded by KLMA_50139.
- H+ [extracellular] + L-glutamate [extracellular] → H+ [cytoplasm] + L-glutamate [cytoplasm]. symport: H+, L-glutamate [e]=>[c], encoded by KLMA_60074.
- H+ [cytoplasm] + L-glutamate [cytoplasm] → H+ [extracellular] + L-glutamate [extracellular]. antiport: H+ vs L-glutamate [e]<=>[c], encoded by KLMA_70354.
- H+ [extracellular] + L-glutamate [extracellular] → H+ [cytoplasm] + L-glutamate [cytoplasm]. symport: H+, L-glutamate [e]=>[c], encoded by KLMA_10394.
- H+ [cytoplasm] + L-glutamate [cytoplasm] → H+ [extracellular] + L-glutamate [extracellular]. antiport: H+ vs L-glutamate [e]<=>[c], encoded by KLMA_80174.
- H+ [cytoplasm] + L-glutamate [extracellular] → L-glutamate [cytoplasm] + H+ [extracellular]. antiport: H+ vs L-glutamate [e]<=>[c], encoded by KLMA_80174.
- H+ [cytoplasm] + L-glutamate [cytoplasm] → H+ [extracellular] + L-glutamate [extracellular]. antiport: H+ vs L-glutamate [e]<=>[c], encoded by KLMA_10789.
- H+ [cytoplasm] + L-glutamate [extracellular] → L-glutamate [cytoplasm] + H+ [extracellular]. antiport: H+ vs L-glutamate [e]<=>[c], encoded by KLMA_10789.
- H+ [cytoplasm] + L-glutamate [cytoplasm] → H+ [extracellular] + L-glutamate [extracellular]. antiport: H+ vs L-glutamate [e]<=>[c], encoded by KLMA_80071.
- H+ [cytoplasm] + L-glutamate [extracellular] → L-glutamate [cytoplasm] + H+ [extracellular]. antiport: H+ vs L-glutamate [e]<=>[c], encoded by KLMA_20366.
- H+ [cytoplasm] + L-glutamate [cytoplasm] → H+ [extracellular] + L-glutamate [extracellular]. antiport: H+ vs L-glutamate [e]<=>[c], encoded by KLMA_10009.
- H+ [cytoplasm] + L-glutamate [extracellular] → L-glutamate [cytoplasm] + H+ [extracellular]. antiport: H+ vs L-glutamate [e]<=>[c], encoded by KLMA_30073.
- H+ [cytoplasm] + L-glutamate [cytoplasm] → H+ [extracellular] + L-glutamate [extracellular]. antiport: H+ vs L-glutamate [e]<=>[c], encoded by KLMA_30001.
- H+ [cytoplasm] + L-glutamate [extracellular] → L-glutamate [cytoplasm] + H+ [extracellular]. antiport: H+ vs L-glutamate [e]<=>[c], encoded by KLMA_80416.
- H+ [cytoplasm] + L-glutamate [cytoplasm] → H+ [extracellular] + L-glutamate [extracellular]. antiport: H+ vs L-glutamate [e]<=>[c], encoded by KLMA_50001.
- H+ [cytoplasm] + L-glutamate [extracellular] → L-glutamate [cytoplasm] + H+ [extracellular]. antiport: H+ vs L-glutamate [e]<=>[c], encoded by KLMA_50233.
- H+ [cytoplasm] + L-glutamate [cytoplasm] → H+ [extracellular] + L-glutamate [extracellular]. antiport: H+ vs L-glutamate [e]<=>[c], encoded by KLMA_60558.
- H+ [extracellular] + L-glutamate [extracellular] → H+ [cytoplasm] + L-glutamate [cytoplasm]. antiport: H+ vs L-glutamate [e]<=>[c], encoded by KLMA_80106.
- H+ [cytoplasm] + L-glutamate [cytoplasm] → H+ [extracellular] + L-glutamate [extracellular]. antiport: H+ vs L-glutamate [e]<=>[c], encoded by KLMA_70001.
- H+ [extracellular] + L-glutamate [extracellular] → H+ [cytoplasm] + L-glutamate [cytoplasm]. antiport: H+ vs L-glutamate [e]<=>[c], encoded by KLMA_30093.
- L-glutamate [cytoplasm] + L-cysteine [extracellular] → L-cysteine [cytoplasm] + L-glutamate [extracellular]. antiport: L-cysteine vs L-glutamate [e]<=>[c], encoded by KLMA_20366.
- H+ [cytoplasm] + L-cysteine [cytoplasm] → H+ [extracellular] + L-cysteine [extracellular]. symport: H+, L-cysteine [e]<=>[c], encoded by KLMA_10475.
- H+ [extracellular] + L-cysteine [extracellular] → H+ [cytoplasm] + L-cysteine [cytoplasm]. symport: H+, L-cysteine [e]<=>[c], encoded by KLMA_10475.
- H+ [cytoplasm] + L-cysteine [cytoplasm] → H+ [extracellular] + L-cysteine [extracellular]. symport: H+, L-cysteine [e]<=>[c], encoded by KLMA_50278.
- H+ [extracellular] + L-cysteine [extracellular] → H+ [cytoplasm] + L-cysteine [cytoplasm]. symport: H+, L-cysteine [e]<=>[c], encoded by KLMA_50278.
- H+ [cytoplasm] + L-cysteine [cytoplasm] → H+ [extracellular] + L-cysteine [extracellular]. symport: H+, L-cysteine [e]<=>[c], encoded by KLMA_10831.
- H+ [extracellular] + L-cysteine [extracellular] → H+ [cytoplasm] + L-cysteine [cytoplasm]. symport: H+, L-cysteine [e]<=>[c], encoded by KLMA_10831.
- H+ [cytoplasm] + L-cysteine [cytoplasm] → H+ [extracellular] + L-cysteine [extracellular]. symport: H+, L-cysteine [e]<=>[c], encoded by KLMA_40019.
- H+ [extracellular] + L-cysteine [extracellular] → H+ [cytoplasm] + L-cysteine [cytoplasm]. symport: H+, L-cysteine [e]<=>[c], encoded by KLMA_40019.
- H+ [cytoplasm] + L-cysteine [cytoplasm] → H+ [extracellular] + L-cysteine [extracellular]. symport: H+, L-cysteine [e]<=>[c], encoded by KLMA_10635.
- H+ [extracellular] + L-cysteine [extracellular] → H+ [cytoplasm] + L-cysteine [cytoplasm]. symport: H+, L-cysteine [e]<=>[c], encoded by KLMA_10635.